One subsystem of 1095772.3 (emmamglass/ProbioticsAndWomensHealth), a genome-scale metabolic model of Timonella senegalensis JC301: 3 reactions and 2 genes.
The model file names no subsystems; reactions are grouped by the subsystem or pathway that their identifiers have in BiGG, VMH, KEGG or MetaCyc, so a group may be only a fragment of its pathway.
Identifiers like ske:Sked_23320 are KEGG genes, often of other species, which seem to stand in for this genome's matching genes.

- 5-Oxopentanoate + H2O + NAD <=> Glutarate + NADH + 2 H+ in the cytosol. glutarate-semialdehyde:NAD+ oxidoreductase (EC 1.2.1.20), encoded by ske:Sked_23320.
- 2,5-Diaminohexanoate + H2O + NAD <=> 2-Amino-5-oxohexanoate + NADH + NH3 + H+ in the cytosol. 2,5-Diaminohexanoate:NAD+ oxidoreductase (deaminating) (EC 1.4.1.12), encoded by mdu:MDUV_00200.
- H2O + NADP + 2,5-Diaminohexanoate <=> NADPH + NH3 + H+ + 2-Amino-5-oxohexanoate in the cytosol. 2,5-Diaminohexanoate:NADP+ oxidoreductase (deaminating) (EC 1.4.1.12), encoded by mdu:MDUV_00200.

Subsystem: Lysine degradation